One subsystem of EMBL GEMs Prevotella timonensis 4401737 DSM 22865 JCM 15640, a genome-scale metabolic model of Prevotella timonensis 4401737 DSM 22865 JCM 15640: 11 reactions and 9 genes.
The model file names no subsystems; reactions are grouped by the subsystem or pathway that their identifiers have in BiGG, VMH, KEGG or MetaCyc, so a group may be only a fragment of its pathway.

1. Glucose 6-phosphate dehydrogenase, EC 1.1.1.49
   D-Glucose 6-phosphate + NADP+ <-> 6-phospho-D-glucono-1,5-lactone + H+ + NADPH  (cytosol)
   Genes: zwf

2. 6-phosphogluconolactonase, EC 3.1.1.31
   6-phospho-D-glucono-1,5-lactone + H2O -> 6-Phospho-D-gluconate + H+  (cytosol)
   Genes: BN35_RS07740 or pgl

3. Phosphogluconate dehydrogenase, EC 1.1.1.44
   6-Phospho-D-gluconate + NADP+ -> CO2 + NADPH + D-Ribulose 5-phosphate  (cytosol)
   Genes: gnd

4. Ribulose 5-phosphate 3-epimerase, EC 5.1.3.1
   D-Ribulose 5-phosphate <-> D-Xylulose 5-phosphate  (cytosol)
   Genes: rpe

5. Transketolase, EC 2.2.1.1
   Alpha-D-Ribose 5-phosphate + D-Xylulose 5-phosphate <-> Glyceraldehyde 3-phosphate + Sedoheptulose 7-phosphate  (cytosol)
   Genes: BN35_RS01820

6. Transketolase, EC 2.2.1.1
   D-Erythrose 4-phosphate + D-Xylulose 5-phosphate <-> D-Fructose 6-phosphate + Glyceraldehyde 3-phosphate  (cytosol)
   Genes: BN35_RS01820

7. Phosphofructokinase (s7p), EC 2.7.1.11
   ATP + Sedoheptulose 7-phosphate -> ADP + H+ + Sedoheptulose 1,7-bisphosphate  (cytosol)
   Genes: pfkA

8. Sedoheptulose 1,7-bisphosphate D-glyceraldehyde-3-phosphate-lyase, EC 4.1.2.13
   Sedoheptulose 1,7-bisphosphate <-> Dihydroxyacetone phosphate + D-Erythrose 4-phosphate  (cytosol)

9. Ribose-5-phosphate isomerase, EC 5.3.1.6
   Alpha-D-Ribose 5-phosphate <-> D-Ribulose 5-phosphate  (cytosol)
   Genes: rpiB

10. Glucose 6 phosphate isomerase, EC 5.3.1.9
   D-Glucose 6-phosphate <-> Beta D glucose 6 phosphate  (cytosol)
   Genes: BN35_RS10000

11. Beta-D-Glucose-6-phosphate NADP+ 1-oxoreductase, EC 1.1.1.49
   NADP+ + Beta D glucose 6 phosphate -> 6-phospho-D-glucono-1,5-lactone + H+ + NADPH  (cytosol)
   Genes: zwf

Subsystem: Pentose phosphate pathway